# Biosynthesis of amino acids - Pseudocercospora fijiensis
KEGG pathway pfj01230
Organism: Pseudocercospora fijiensis (Eukaryotes > Fungi > Ascomycetes > Dothideomycetes)
Genes are placed on KEGG's reference pathway by orthology. The organism may not use every step.
Class: Pathway map

This map presents a modular architecture of the biosynthesis pathways of twenty amino acids, which may be viewed as consisting of the core part and its extensions. The core part is the KEGG module for conversion of three-carbon compounds from glyceraldehyde-3P to pyruvate, together with the pathways around serine and glycine. This KEGG module is the most conserved one in the KEGG MODULE database and is found in almost all the completely sequenced genomes. The extensions are the pathways containing the reaction modules RM001, RM033, RM032, and RM002 for biosynthesis of branched-chain amino acids (left) and basic amino acids (bottom), and the pathways for biosynthesis of histidine and aromatic amino acids (top right). It is interesting to note that the so-called essential amino acids that cannot be synthesized in human and other organisms generally appear in these extensions. Furthermore, the bottom extension of basic amino acids appears to be most divergent containing multiple pathways for lysine biosynthesis and multiple gene sets for arginine biosynthesis.

## Valine/isoleucine biosynthesis, pyruvate => valine / 2-oxobutanoate => isoleucine (module M00019, complete in this genome)
1) Pyruvate => (S)-2-Acetolactate. (S)-2-Acetolactate + CO2 <=> 2 Pyruvate (R00226, EC 2.2.1.6). Catalysed by acetolactate synthase I/II/III large subunit: MYCFIDRAFT_35395, MYCFIDRAFT_35846; acetolactate synthase I/III small subunit: MYCFIDRAFT_53188.
2) (S)-2-Acetolactate <=> 3-Hydroxy-3-methyl-2-oxobutanoic acid (R05071, EC 1.1.1.86). Catalysed by ketol-acid reductoisomerase: MYCFIDRAFT_71129.
3) 3-Hydroxy-3-methyl-2-oxobutanoic acid => (R)-2,3-Dihydroxy-3-methylbutanoate. (R)-2,3-Dihydroxy-3-methylbutanoate + NADP+ <=> 3-Hydroxy-3-methyl-2-oxobutanoic acid + NADPH + H+ (R04440, EC 1.1.1.86). Catalysed by ketol-acid reductoisomerase: MYCFIDRAFT_71129.
  Alternative to steps 2-3: (S)-2-Acetolactate => (R)-2,3-Dihydroxy-3-methylbutanoate. (R)-2,3-Dihydroxy-3-methylbutanoate + NADP+ <=> (S)-2-Acetolactate + NADPH + H+ (R04439, EC 1.1.1.86). Catalysed by ketol-acid reductoisomerase: MYCFIDRAFT_71129.
4) (R)-2,3-Dihydroxy-3-methylbutanoate => 3-Methyl-2-oxobutanoic acid. (R)-2,3-Dihydroxy-3-methylbutanoate <=> 3-Methyl-2-oxobutanoic acid + H2O (R04441, EC 4.2.1.9). Catalysed by dihydroxy-acid dehydratase: MYCFIDRAFT_187353, MYCFIDRAFT_59142.
5) 3-Methyl-2-oxobutanoic acid <=> L-Valine. L-Valine + 2-Oxoglutarate <=> 3-Methyl-2-oxobutanoic acid + L-Glutamate (R01214, EC 2.6.1.42). Catalysed by branched-chain amino acid aminotransferase: MYCFIDRAFT_162874, MYCFIDRAFT_34861, MYCFIDRAFT_53873, MYCFIDRAFT_86827.
6) New starting compound: 2-Oxobutanoate => (S)-2-Aceto-2-hydroxybutanoate. Pyruvate + 2-Oxobutanoate <=> (S)-2-Aceto-2-hydroxybutanoate + CO2 (R08648, EC 2.2.1.6). Catalysed by acetolactate synthase I/II/III large subunit: MYCFIDRAFT_35395, MYCFIDRAFT_35846; acetolactate synthase I/III small subunit: MYCFIDRAFT_53188.
7) (S)-2-Aceto-2-hydroxybutanoate <=> (R)-3-Hydroxy-3-methyl-2-oxopentanoate (R05069, EC 1.1.1.86). Catalysed by ketol-acid reductoisomerase: MYCFIDRAFT_71129.
8) (R)-3-Hydroxy-3-methyl-2-oxopentanoate => (R)-2,3-Dihydroxy-3-methylpentanoate. (R)-2,3-Dihydroxy-3-methylpentanoate + NADP+ <=> (R)-3-Hydroxy-3-methyl-2-oxopentanoate + NADPH + H+ (R05068, EC 1.1.1.86). Catalysed by ketol-acid reductoisomerase: MYCFIDRAFT_71129.
9) (R)-2,3-Dihydroxy-3-methylpentanoate => (S)-3-Methyl-2-oxopentanoic acid. (R)-2,3-Dihydroxy-3-methylpentanoate <=> (S)-3-Methyl-2-oxopentanoic acid + H2O (R05070, EC 4.2.1.9). Catalysed by dihydroxy-acid dehydratase: MYCFIDRAFT_187353, MYCFIDRAFT_59142.
10) (S)-3-Methyl-2-oxopentanoic acid <=> L-Isoleucine. L-Isoleucine + 2-Oxoglutarate <=> (S)-3-Methyl-2-oxopentanoic acid + L-Glutamate (R02199, EC 2.6.1.42). Catalysed by branched-chain amino acid aminotransferase: MYCFIDRAFT_162874, MYCFIDRAFT_34861, MYCFIDRAFT_53873, MYCFIDRAFT_86827.

## Methionine biosynthesis, aspartate => homoserine => methionine (module M00017, complete in this genome)
1) L-Aspartate => 4-Phospho-L-aspartate. ATP + L-Aspartate <=> ADP + 4-Phospho-L-aspartate (R00480, EC 2.7.2.4). Catalysed by aspartate kinase: MYCFIDRAFT_211536.
2) 4-Phospho-L-aspartate => L-Aspartate 4-semialdehyde. L-Aspartate 4-semialdehyde + Orthophosphate + NADP+ <=> 4-Phospho-L-aspartate + NADPH + H+ (R02291, EC 1.2.1.11). Catalysed by aspartate-semialdehyde dehydrogenase: MYCFIDRAFT_210659.
3) L-Aspartate 4-semialdehyde => L-Homoserine. L-Homoserine + NAD+ <=> L-Aspartate 4-semialdehyde + NADH + H+ (R01773, EC 1.1.1.3). Catalysed by homoserine dehydrogenase: MYCFIDRAFT_209857. Alternatively: L-Homoserine + NADP+ <=> L-Aspartate 4-semialdehyde + NADPH + H+ (R01775, EC 1.1.1.3). Catalysed by homoserine dehydrogenase: MYCFIDRAFT_209857.
4) L-Homoserine => O-Succinyl-L-homoserine. Succinyl-CoA + L-Homoserine <=> CoA + O-Succinyl-L-homoserine (R01777, EC 2.3.1.46). Catalysed by homoserine O-acetyltransferase/O-succinyltransferase: MYCFIDRAFT_210895.
5) O-Succinyl-L-homoserine => L-Cystathionine. O-Succinyl-L-homoserine + L-Cysteine <=> L-Cystathionine + Succinate (R03260, EC 2.5.1.48). Catalysed by cystathionine gamma-synthase: MYCFIDRAFT_33225.
6) From the product of step 3: L-Homoserine => O-Phospho-L-homoserine. ATP + L-Homoserine <=> ADP + O-Phospho-L-homoserine (R01771, EC 2.7.1.39). Catalysed by homoserine kinase: MYCFIDRAFT_32735.
7) O-Phospho-L-homoserine => L-Cystathionine. Reaction R13363. No gene is listed for this step.
8) L-Cystathionine => L-Homocysteine. L-Cystathionine + H2O <=> L-Homocysteine + Ammonia + Pyruvate (R01286, EC 4.4.1.13). Catalysed by cysteine-S-conjugate beta-lyase: MYCFIDRAFT_212318.
9) L-Homocysteine => L-Methionine. 5-Methyltetrahydropteroyltri-L-glutamate + L-Homocysteine <=> Tetrahydropteroyltri-L-glutamate + L-Methionine (R04405, EC 2.1.1.14). Catalysed by 5-methyltetrahydropteroyltriglutamate--homocysteine methyltransferase: MYCFIDRAFT_152860.

## Histidine biosynthesis, PRPP => histidine (module M00026, complete in this genome)
1) 5-Phospho-alpha-D-ribose 1-diphosphate => 1-(5-Phospho-D-ribosyl)-ATP. 1-(5-Phospho-D-ribosyl)-ATP + Diphosphate <=> ATP + 5-Phospho-alpha-D-ribose 1-diphosphate (R01071, EC 2.4.2.17). Catalysed by ATP phosphoribosyltransferase: MYCFIDRAFT_31239.
2) 1-(5-Phospho-D-ribosyl)-ATP => Phosphoribosyl-AMP. 1-(5-Phospho-D-ribosyl)-ATP + H2O <=> Phosphoribosyl-AMP + Diphosphate (R04035, EC 3.6.1.31). Catalysed by phosphoribosyl-ATP pyrophosphohydrolase / phosphoribosyl-AMP cyclohydrolase / histidinol dehydrogenase: MYCFIDRAFT_87720.
3) Phosphoribosyl-AMP => 5-(5-Phospho-D-ribosylaminoformimino)-1-(5-phosphoribosyl)-imidazole-4-carboxamide. Phosphoribosyl-AMP + H2O <=> 5-(5-Phospho-D-ribosylaminoformimino)-1-(5-phosphoribosyl)-imidazole-4-carboxamide (R04037, EC 3.5.4.19). Catalysed by phosphoribosyl-ATP pyrophosphohydrolase / phosphoribosyl-AMP cyclohydrolase / histidinol dehydrogenase: MYCFIDRAFT_87720.
4) 5-(5-Phospho-D-ribosylaminoformimino)-1-(5-phosphoribosyl)-imidazole-4-carboxamide <=> N-(5'-Phospho-D-1'-ribulosylformimino)-5-amino-1-(5''-phospho-D-ribosyl)-4-imidazolecarboxamide (R04640, EC 5.3.1.16). Catalysed by phosphoribosylformimino-5-aminoimidazole carboxamide ribotide isomerase: MYCFIDRAFT_82382.
5) N-(5'-Phospho-D-1'-ribulosylformimino)-5-amino-1-(5''-phospho-D-ribosyl)-4-imidazolecarboxamide => D-erythro-1-(Imidazol-4-yl)glycerol 3-phosphate. N-(5'-Phospho-D-1'-ribulosylformimino)-5-amino-1-(5''-phospho-D-ribosyl)-4-imidazolecarboxamide + L-Glutamine <=> D-erythro-1-(Imidazol-4-yl)glycerol 3-phosphate + 1-(5'-Phosphoribosyl)-5-amino-4-imidazolecarboxamide + L-Glutamate (R04558, EC 4.3.2.10). Catalysed by imidazole glycerol-phosphate synthase: MYCFIDRAFT_76997.
6) D-erythro-1-(Imidazol-4-yl)glycerol 3-phosphate => 3-(Imidazol-4-yl)-2-oxopropyl phosphate. D-erythro-1-(Imidazol-4-yl)glycerol 3-phosphate <=> 3-(Imidazol-4-yl)-2-oxopropyl phosphate + H2O (R03457, EC 4.2.1.19). Catalysed by imidazoleglycerol-phosphate dehydratase: MYCFIDRAFT_188914.
7) 3-(Imidazol-4-yl)-2-oxopropyl phosphate => L-Histidinol phosphate. L-Histidinol phosphate + 2-Oxoglutarate <=> 3-(Imidazol-4-yl)-2-oxopropyl phosphate + L-Glutamate (R03243, EC 2.6.1.9). Catalysed by histidinol-phosphate aminotransferase: MYCFIDRAFT_51370.
8) L-Histidinol phosphate => L-Histidinol. L-Histidinol phosphate + H2O <=> L-Histidinol + Orthophosphate (R03013, EC 3.1.3.15). Catalysed by histidinol-phosphatase (PHP family): MYCFIDRAFT_216119.
9) L-Histidinol => L-Histidinal. L-Histidinol + NAD+ <=> L-Histidinal + NADH + H+ (R03012, EC 1.1.1.23). Catalysed by phosphoribosyl-ATP pyrophosphohydrolase / phosphoribosyl-AMP cyclohydrolase / histidinol dehydrogenase: MYCFIDRAFT_87720.
10) L-Histidinal => L-Histidine. L-Histidinal + H2O + NAD+ <=> L-Histidine + NADH + H+ (R01163, EC 1.1.1.23). Catalysed by phosphoribosyl-ATP pyrophosphohydrolase / phosphoribosyl-AMP cyclohydrolase / histidinol dehydrogenase: MYCFIDRAFT_87720.

## Shikimate pathway, phosphoenolpyruvate + erythrose-4P => chorismate (module M00022, complete in this genome)
1) Phosphoenolpyruvate + D-Erythrose 4-phosphate => 2-Dehydro-3-deoxy-D-arabino-heptonate 7-phosphate. Phosphoenolpyruvate + D-Erythrose 4-phosphate + H2O <=> 2-Dehydro-3-deoxy-D-arabino-heptonate 7-phosphate + Orthophosphate (R01826, EC 2.5.1.54). Catalysed by 3-deoxy-7-phosphoheptulonate synthase: MYCFIDRAFT_155866, MYCFIDRAFT_159224, MYCFIDRAFT_201649.
2) 2-Dehydro-3-deoxy-D-arabino-heptonate 7-phosphate => 3-Dehydroquinate. 2-Dehydro-3-deoxy-D-arabino-heptonate 7-phosphate <=> 3-Dehydroquinate + Orthophosphate (R03083, EC 4.2.3.4). Catalysed by 3-dehydroquinate synthase: MYCFIDRAFT_33875; pentafunctional AROM polypeptide: MYCFIDRAFT_38952.
3) 3-Dehydroquinate => 3-Dehydroshikimate. 3-Dehydroquinate <=> 3-Dehydroshikimate + H2O (R03084, EC 4.2.1.10). Catalysed by 3-dehydroquinate dehydratase I: MYCFIDRAFT_134286; 3-dehydroquinate dehydratase II: MYCFIDRAFT_83263; pentafunctional AROM polypeptide: MYCFIDRAFT_38952.
4) 3-Dehydroshikimate => Shikimate. Shikimate + NADP+ <=> 3-Dehydroshikimate + NADPH + H+ (R02413, EC 1.1.1.25). Catalysed by pentafunctional AROM polypeptide: MYCFIDRAFT_38952.
5) Shikimate => Shikimate 3-phosphate. ATP + Shikimate <=> ADP + Shikimate 3-phosphate (R02412, EC 2.7.1.71). Catalysed by pentafunctional AROM polypeptide: MYCFIDRAFT_38952.
6) Shikimate 3-phosphate => 5-O-(1-Carboxyvinyl)-3-phosphoshikimate. Phosphoenolpyruvate + Shikimate 3-phosphate <=> Orthophosphate + 5-O-(1-Carboxyvinyl)-3-phosphoshikimate (R03460, EC 2.5.1.19). Catalysed by pentafunctional AROM polypeptide: MYCFIDRAFT_38952.
7) 5-O-(1-Carboxyvinyl)-3-phosphoshikimate => Chorismate. 5-O-(1-Carboxyvinyl)-3-phosphoshikimate <=> Chorismate + Orthophosphate (R01714, EC 4.2.3.5). Catalysed by chorismate synthase: MYCFIDRAFT_203028.

## Lysine biosynthesis, AAA pathway, 2-oxoglutarate => 2-aminoadipate => lysine (module M00030, complete in this genome)
1) 2-Oxoglutarate + Acetyl-CoA => (R)-2-Hydroxybutane-1,2,4-tricarboxylate. Acetyl-CoA + H2O + 2-Oxoglutarate <=> (R)-2-Hydroxybutane-1,2,4-tricarboxylate + CoA (R00271, EC 2.3.3.14). Catalysed by homocitrate synthase: MYCFIDRAFT_86887.
2) (R)-2-Hydroxybutane-1,2,4-tricarboxylate => (Z)-But-1-ene-1,2,4-tricarboxylate. (R)-2-Hydroxybutane-1,2,4-tricarboxylate <=> (Z)-But-1-ene-1,2,4-tricarboxylate + H2O (R03444, EC 4.2.1.-). Catalysed by homoaconitase: MYCFIDRAFT_187657.
3) (Z)-But-1-ene-1,2,4-tricarboxylate => Homoisocitrate. Homoisocitrate <=> (Z)-But-1-ene-1,2,4-tricarboxylate + H2O (R04371, EC 4.2.1.36). Catalysed by homoaconitate hydratase: MYCFIDRAFT_202095.
4) Homoisocitrate => 2-Oxoadipate. Homoisocitrate + NAD+ <=> 2-Oxoadipate + CO2 + NADH + H+ (R01934, EC 1.1.1.87). Catalysed by homoisocitrate dehydrogenase: MYCFIDRAFT_201320.
5) 2-Oxoadipate <=> L-2-Aminoadipate. L-2-Aminoadipate + 2-Oxoglutarate <=> 2-Oxoadipate + L-Glutamate (R01939, EC 2.6.1.39). Catalysed by aromatic amino acid aminotransferase I / 2-aminoadipate transaminase: MYCFIDRAFT_57678.
6) L-2-Aminoadipate => L-2-Aminoadipate adenylate. L-2-Aminoadipate + ATP <=> L-2-Aminoadipate adenylate + Diphosphate (R03098, EC 1.2.1.95). Catalysed by L-2-aminoadipate reductase: MYCFIDRAFT_46827.
7) L-2-Aminoadipate adenylate => alpha-Aminoadipoyl-S-acyl enzyme. L-2-Aminoadipate adenylate + Holo-Lys2 <=> alpha-Aminoadipoyl-S-acyl enzyme + AMP (R04863, EC 1.2.1.95). Catalysed by L-2-aminoadipate reductase: MYCFIDRAFT_46827.
8) alpha-Aminoadipoyl-S-acyl enzyme => L-2-Aminoadipate 6-semialdehyde. alpha-Aminoadipoyl-S-acyl enzyme + NADPH + H+ <=> L-2-Aminoadipate 6-semialdehyde + Holo-Lys2 + NADP+ (R04390, EC 1.2.1.95). Catalysed by L-2-aminoadipate reductase: MYCFIDRAFT_46827.
9) L-2-Aminoadipate 6-semialdehyde => N6-(L-1,3-Dicarboxypropyl)-L-lysine. N6-(L-1,3-Dicarboxypropyl)-L-lysine + NADP+ + H2O <=> L-Glutamate + L-2-Aminoadipate 6-semialdehyde + NADPH + H+ (R02315, EC 1.5.1.10). Catalysed by saccharopine dehydrogenase (NADP+, L-glutamate forming): MYCFIDRAFT_49608, MYCFIDRAFT_54301.
10) N6-(L-1,3-Dicarboxypropyl)-L-lysine => L-Lysine. N6-(L-1,3-Dicarboxypropyl)-L-lysine + NAD+ + H2O <=> L-Lysine + 2-Oxoglutarate + NADH + H+ (R00715, EC 1.5.1.7). Catalysed by saccharopine dehydrogenase (NAD+, L-lysine forming): MYCFIDRAFT_49771.

## Tryptophan biosynthesis, chorismate => tryptophan (module M00023, complete in this genome)
1) Chorismate => Anthranilate. Chorismate + Ammonia <=> Anthranilate + Pyruvate + H2O (R00985, EC 4.1.3.27). Catalysed by anthranilate synthase component I: MYCFIDRAFT_87026; anthranilate synthase / indole-3-glycerol phosphate synthase / phosphoribosylanthranilate isomerase: MYCFIDRAFT_28473. Alternatively: Chorismate + L-Glutamine <=> Anthranilate + Pyruvate + L-Glutamate (R00986, EC 4.1.3.27). Catalysed by anthranilate synthase component I: MYCFIDRAFT_87026; anthranilate synthase / indole-3-glycerol phosphate synthase / phosphoribosylanthranilate isomerase: MYCFIDRAFT_28473.
2) Anthranilate => N-(5-Phospho-D-ribosyl)anthranilate. N-(5-Phospho-D-ribosyl)anthranilate + Diphosphate <=> Anthranilate + 5-Phospho-alpha-D-ribose 1-diphosphate (R01073, EC 2.4.2.18). Catalysed by anthranilate phosphoribosyltransferase: MYCFIDRAFT_56981.
3) N-(5-Phospho-D-ribosyl)anthranilate <=> 1-(2-Carboxyphenylamino)-1-deoxy-D-ribulose 5-phosphate (R03509, EC 5.3.1.24). Catalysed by anthranilate synthase / indole-3-glycerol phosphate synthase / phosphoribosylanthranilate isomerase: MYCFIDRAFT_28473.
4) 1-(2-Carboxyphenylamino)-1-deoxy-D-ribulose 5-phosphate => Indoleglycerol phosphate. 1-(2-Carboxyphenylamino)-1-deoxy-D-ribulose 5-phosphate <=> Indoleglycerol phosphate + CO2 + H2O (R03508, EC 4.1.1.48). Catalysed by anthranilate synthase / indole-3-glycerol phosphate synthase / phosphoribosylanthranilate isomerase: MYCFIDRAFT_28473.
5) Indoleglycerol phosphate => L-Tryptophan. L-Serine + Indoleglycerol phosphate <=> L-Tryptophan + D-Glyceraldehyde 3-phosphate + H2O (R02722, EC 4.2.1.20). Catalysed by tryptophan synthase: MYCFIDRAFT_212777.

## Glycolysis, core module involving three-carbon compounds (module M00002, complete in this genome)
1) Glycerone phosphate <=> D-Glyceraldehyde 3-phosphate. D-Glyceraldehyde 3-phosphate <=> Glycerone phosphate (R01015, EC 5.3.1.1). Catalysed by triosephosphate isomerase (TIM): MYCFIDRAFT_37568, MYCFIDRAFT_52839.
2) D-Glyceraldehyde 3-phosphate <=> 3-Phospho-D-glyceroyl phosphate. D-Glyceraldehyde 3-phosphate + Orthophosphate + NAD+ <=> 3-Phospho-D-glyceroyl phosphate + NADH + H+ (R01061, EC 1.2.1.12). Catalysed by glyceraldehyde 3-phosphate dehydrogenase (phosphorylating): MYCFIDRAFT_210431.
3) 3-Phospho-D-glyceroyl phosphate <=> 3-Phospho-D-glycerate. ATP + 3-Phospho-D-glycerate <=> ADP + 3-Phospho-D-glyceroyl phosphate (R01512, EC 2.7.2.3). Catalysed by phosphoglycerate kinase: MYCFIDRAFT_70349.
4) 3-Phospho-D-glycerate <=> 2-Phospho-D-glycerate. 2-Phospho-D-glycerate <=> 3-Phospho-D-glycerate (R01518, EC 5.4.2.11, 5.4.2.12). Catalysed by 2,3-bisphosphoglycerate-independent phosphoglycerate mutase: MYCFIDRAFT_57412; 2,3-bisphosphoglycerate-dependent phosphoglycerate mutase: MYCFIDRAFT_75414.
5) 2-Phospho-D-glycerate <=> Phosphoenolpyruvate. 2-Phospho-D-glycerate <=> Phosphoenolpyruvate + H2O (R00658, EC 4.2.1.11). Catalysed by enolase 1/2/3: MYCFIDRAFT_49849.
6) Phosphoenolpyruvate => Pyruvate. ATP + Pyruvate <=> ADP + Phosphoenolpyruvate (R00200, EC 2.7.1.40). Catalysed by pyruvate kinase: MYCFIDRAFT_209751.

## Citrate cycle, first carbon oxidation, oxaloacetate => 2-oxoglutarate (module M00010, complete in this genome)
1) Oxaloacetate + Acetyl-CoA => Citrate. Citrate + CoA <=> Acetyl-CoA + H2O + Oxaloacetate (R00351, EC 2.3.3.1, 2.3.3.5). Catalysed by citrate synthase: MYCFIDRAFT_53988, MYCFIDRAFT_71489.
2) Citrate => Isocitrate. Citrate <=> cis-Aconitate + H2O (R01325, EC 4.2.1.3). Catalysed by aconitate hydratase: MYCFIDRAFT_212542. Then: Isocitrate <=> cis-Aconitate + H2O (R01900, EC 4.2.1.3). Catalysed by aconitate hydratase: MYCFIDRAFT_212542. Alternatively: Citrate <=> Isocitrate (R01324, EC 4.2.1.3). Catalysed by aconitate hydratase: MYCFIDRAFT_212542.
3) Isocitrate => 2-Oxoglutarate. Isocitrate + NADP+ <=> Oxalosuccinate + NADPH + H+ (R01899, EC 1.1.1.42). Catalysed by isocitrate dehydrogenase: MYCFIDRAFT_64238. Then: Oxalosuccinate <=> 2-Oxoglutarate + CO2 (R00268, EC 1.1.1.42). Catalysed by isocitrate dehydrogenase: MYCFIDRAFT_64238. Alternatively: Isocitrate + NADP+ <=> 2-Oxoglutarate + CO2 + NADPH + H+ (R00267, EC 1.1.1.42). Catalysed by isocitrate dehydrogenase: MYCFIDRAFT_64238. Alternatively: Isocitrate + NAD+ <=> 2-Oxoglutarate + CO2 + NADH + H+ (R00709, EC 1.1.1.41). Catalysed by isocitrate dehydrogenase (NAD+): MYCFIDRAFT_211897, MYCFIDRAFT_88249.

## Serine biosynthesis, glycerate-3P => serine (module M00020, complete in this genome)
1) 3-Phospho-D-glycerate <=> 3-Phosphonooxypyruvate. 3-Phospho-D-glycerate + NAD+ <=> 3-Phosphonooxypyruvate + NADH + H+ (R01513, EC 1.1.1.95). Catalysed by D-3-phosphoglycerate dehydrogenase / 2-oxoglutarate reductase: MYCFIDRAFT_201371, MYCFIDRAFT_40374.
2) 3-Phosphonooxypyruvate <=> O-Phospho-L-serine. O-Phospho-L-serine + 2-Oxoglutarate <=> 3-Phosphonooxypyruvate + L-Glutamate (R04173, EC 2.6.1.52). Catalysed by phosphoserine aminotransferase: MYCFIDRAFT_60220.
3) O-Phospho-L-serine => L-Serine. O-Phospho-L-serine + H2O <=> L-Serine + Orthophosphate (R00582, EC 3.1.3.3). Catalysed by phosphoserine phosphatase: MYCFIDRAFT_3920.

## Proline biosynthesis, glutamate => proline (module M00015, complete in this genome)
1) L-Glutamate => L-Glutamyl 5-phosphate. ATP + L-Glutamate <=> ADP + L-Glutamyl 5-phosphate (R00239, EC 2.7.2.11). Catalysed by glutamate 5-kinase: MYCFIDRAFT_190104.
2) L-Glutamyl 5-phosphate => L-Glutamate 5-semialdehyde. L-Glutamate 5-semialdehyde + Orthophosphate + NADP+ <=> L-Glutamyl 5-phosphate + NADPH + H+ (R03313, EC 1.2.1.41). Catalysed by glutamate-5-semialdehyde dehydrogenase: MYCFIDRAFT_56076.
3) L-Glutamate 5-semialdehyde => (S)-1-Pyrroline-5-carboxylate. L-Glutamate 5-semialdehyde <=> (S)-1-Pyrroline-5-carboxylate + H2O (R03314). Non-enzymatic.
4) (S)-1-Pyrroline-5-carboxylate => L-Proline. L-Proline + NADP+ <=> (S)-1-Pyrroline-5-carboxylate + NADPH + H+ (R01251, EC 1.5.1.2). Catalysed by pyrroline-5-carboxylate reductase: MYCFIDRAFT_128589, MYCFIDRAFT_207105, MYCFIDRAFT_72290.

## Arginine biosynthesis, ornithine => arginine (module M00844, complete in this genome)
1) Carbamoyl phosphate + L-Ornithine => L-Citrulline. Carbamoyl phosphate + L-Ornithine <=> Orthophosphate + L-Citrulline (R01398, EC 2.1.3.3). Catalysed by ornithine carbamoyltransferase: MYCFIDRAFT_173928.
2) L-Citrulline + L-Aspartate => N-(L-Arginino)succinate. ATP + L-Citrulline + L-Aspartate <=> AMP + Diphosphate + N-(L-Arginino)succinate (R01954, EC 6.3.4.5). Catalysed by argininosuccinate synthase: MYCFIDRAFT_71986.
3) N-(L-Arginino)succinate => L-Arginine + Fumarate. N-(L-Arginino)succinate <=> Fumarate + L-Arginine (R01086, EC 4.3.2.1). Catalysed by argininosuccinate lyase: MYCFIDRAFT_187453.

## Cysteine biosynthesis, homocysteine + serine => cysteine (module M00338, complete in this genome)
1) L-Serine + L-Homocysteine => L-Cystathionine. L-Serine + L-Homocysteine <=> L-Cystathionine + H2O (R01290, EC 4.2.1.22). Catalysed by cystathionine beta-synthase: MYCFIDRAFT_79512.
2) L-Cystathionine => L-Cysteine. L-Cystathionine + H2O <=> L-Cysteine + Ammonia + 2-Oxobutanoate (R01001, EC 4.4.1.1). Catalysed by cystathionine gamma-lyase: MYCFIDRAFT_48382.

## Ornithine biosynthesis, glutamate => ornithine (module M00028, partly present)
1) L-Glutamate => N-Acetyl-L-glutamate. Acetyl-CoA + L-Glutamate <=> CoA + N-Acetyl-L-glutamate (R00259, EC 2.3.1.1). Catalysed by amino-acid N-acetyltransferase: MYCFIDRAFT_136123, MYCFIDRAFT_167512; glutamate N-acetyltransferase / amino-acid N-acetyltransferase: MYCFIDRAFT_165484.
2) N-Acetyl-L-glutamate => N-Acetyl-L-glutamate 5-phosphate. Reaction R02649. No gene is listed for this step.
3) N-Acetyl-L-glutamate 5-phosphate => N-Acetyl-L-glutamate 5-semialdehyde. Reaction R03443. No gene is listed for this step.
4) N-Acetyl-L-glutamate 5-semialdehyde => N-Acetylornithine. N-Acetylornithine + 2-Oxoglutarate <=> N-Acetyl-L-glutamate 5-semialdehyde + L-Glutamate (R02283, EC 2.6.1.11). Catalysed by acetylornithine aminotransferase: MYCFIDRAFT_159423.
5) N-Acetylornithine => L-Ornithine. N-Acetylornithine + H2O <=> Acetate + L-Ornithine (R00669, EC 3.5.1.16). Catalysed by acetylornithine deacetylase: MYCFIDRAFT_188143, MYCFIDRAFT_31199. Alternatively: N-Acetylornithine + L-Glutamate <=> L-Ornithine + N-Acetyl-L-glutamate (R02282, EC 2.3.1.35). Catalysed by glutamate N-acetyltransferase / amino-acid N-acetyltransferase: MYCFIDRAFT_165484.

## Pentose phosphate pathway, non-oxidative phase, fructose-6P => ribose-5P (module M00007, partly present)
1) D-Fructose 6-phosphate + D-Glyceraldehyde 3-phosphate <=> D-Erythrose 4-phosphate + D-Xylulose 5-phosphate (R01067, EC 2.2.1.1). Catalysed by transketolase: MYCFIDRAFT_71376.
2) D-Erythrose 4-phosphate + D-Fructose 6-phosphate <=> Sedoheptulose 7-phosphate + D-Glyceraldehyde 3-phosphate. Sedoheptulose 7-phosphate + D-Glyceraldehyde 3-phosphate <=> D-Erythrose 4-phosphate + D-Fructose 6-phosphate (R08575, EC 2.2.1.2). Catalysed by transaldolase: MYCFIDRAFT_210907, MYCFIDRAFT_33116.
3) Sedoheptulose 7-phosphate + D-Glyceraldehyde 3-phosphate <=> D-Ribose 5-phosphate + D-Xylulose 5-phosphate (R01641, EC 2.2.1.1). Catalysed by transketolase: MYCFIDRAFT_71376.
4) D-Xylulose 5-phosphate <=> D-Ribulose 5-phosphate. Reaction R01529. No gene is listed for this step.
5) D-Ribulose 5-phosphate <=> D-Ribose 5-phosphate. D-Ribose 5-phosphate <=> D-Ribulose 5-phosphate (R01056, EC 5.3.1.6). Catalysed by ribose 5-phosphate isomerase A: MYCFIDRAFT_71737; ribose 5-phosphate isomerase B: MYCFIDRAFT_38013.

## Tyrosine biosynthesis, chorismate => HPP => tyrosine (module M00025, partly present)
1) Chorismate => Prephenate. Reaction R01715. No gene is listed for this step.
2) Prephenate => 3-(4-Hydroxyphenyl)pyruvate. Prephenate + NADP+ <=> 3-(4-Hydroxyphenyl)pyruvate + CO2 + NADPH + H+ (R01730, EC 1.3.1.13). Catalysed by prephenate dehydrogenase (NADP+): MYCFIDRAFT_65373.
3) 3-(4-Hydroxyphenyl)pyruvate => L-Tyrosine. L-Tyrosine + 2-Oxoglutarate <=> 3-(4-Hydroxyphenyl)pyruvate + L-Glutamate (R00734, EC 2.6.1.1, 2.6.1.5, 2.6.1.57, 2.6.1.9). Catalysed by histidinol-phosphate aminotransferase: MYCFIDRAFT_51370; aromatic amino acid aminotransferase I / 2-aminoadipate transaminase: MYCFIDRAFT_57678; aspartate aminotransferase, cytoplasmic: MYCFIDRAFT_204651; aspartate aminotransferase, mitochondrial: MYCFIDRAFT_209746.

## Formaldehyde assimilation, ribulose monophosphate pathway (module M00345, partly present)
1) D-Ribulose 5-phosphate + Formaldehyde <=> D-arabino-Hex-3-ulose 6-phosphate. Reaction R05338. No gene is listed for this step.
2) D-arabino-Hex-3-ulose 6-phosphate <=> D-Fructose 6-phosphate. Reaction R05339. No gene is listed for this step.
3) D-Fructose 6-phosphate <=> D-Fructose 1,6-bisphosphate. ATP + D-Fructose 6-phosphate <=> ADP + D-Fructose 1,6-bisphosphate (R00756, EC 2.7.1.11). Catalysed by 6-phosphofructokinase 1: MYCFIDRAFT_84001.
4) D-Fructose 1,6-bisphosphate <=> D-Glyceraldehyde 3-phosphate. D-Fructose 1,6-bisphosphate <=> Glycerone phosphate + D-Glyceraldehyde 3-phosphate (R01068, EC 4.1.2.13). Catalysed by fructose-bisphosphate aldolase, class II: MYCFIDRAFT_210483, MYCFIDRAFT_41352, MYCFIDRAFT_75274.

## Further reactions
  N-Acetyl-L-citrulline => L-Citrulline. N-Acetyl-L-citrulline + H2O <=> Acetate + L-Citrulline (R09107, EC 3.5.1.16). Catalysed by acetylornithine deacetylase: MYCFIDRAFT_188143, MYCFIDRAFT_31199.
  L-Threonine => 2-Oxobutanoate. L-Threonine <=> 2-Oxobutanoate + Ammonia (R00996, EC 4.3.1.19). Catalysed by threonine dehydratase: MYCFIDRAFT_213739, MYCFIDRAFT_80537; L-serine/L-threonine ammonia-lyase: MYCFIDRAFT_212038, MYCFIDRAFT_36447.
  L-Methionine => S-Adenosyl-L-methionine. Orthophosphate + Diphosphate + S-Adenosyl-L-methionine <=> ATP + L-Methionine + H2O (R00177, EC 2.5.1.6). Catalysed by S-adenosylmethionine synthetase: MYCFIDRAFT_204187.
  L-Arginine => L-Ornithine + Urea. L-Arginine + H2O <=> L-Ornithine + Urea (R00551, EC 3.5.3.1). Catalysed by arginase: MYCFIDRAFT_72667.
  O-Phospho-L-homoserine => L-Threonine. O-Phospho-L-homoserine + H2O <=> L-Threonine + Orthophosphate (R01466, EC 4.2.3.1). Catalysed by threonine synthase: MYCFIDRAFT_157284.
  D-erythro-3-Methylmalate => 2-Oxobutanoate. 2-Oxobutanoate + CO2 + NADH + H+ <=> D-erythro-3-Methylmalate + NAD+ (R00994, EC 1.1.1.85). Catalysed by 3-isopropylmalate dehydrogenase: MYCFIDRAFT_31886, MYCFIDRAFT_38728, MYCFIDRAFT_59688.
  Phenylpyruvate => L-Phenylalanine. L-Phenylalanine + 2-Oxoglutarate <=> Phenylpyruvate + L-Glutamate (R00694, EC 2.6.1.1, 2.6.1.5, 2.6.1.57, 2.6.1.9). Catalysed by histidinol-phosphate aminotransferase: MYCFIDRAFT_51370; aromatic amino acid aminotransferase I / 2-aminoadipate transaminase: MYCFIDRAFT_57678; aspartate aminotransferase, cytoplasmic: MYCFIDRAFT_204651; aspartate aminotransferase, mitochondrial: MYCFIDRAFT_209746.
  O-Acetyl-L-serine + Hydrogen sulfide => L-Cysteine. O-Acetyl-L-serine + Hydrogen sulfide <=> L-Cysteine + Acetate (R00897, EC 2.5.1.47). Catalysed by cysteine synthase: MYCFIDRAFT_34905, MYCFIDRAFT_88416; O-acetylhomoserine/O-acetylserine sulfhydrylase: MYCFIDRAFT_161434, MYCFIDRAFT_195138.
  D-Ribose 5-phosphate => 5-Phospho-alpha-D-ribose 1-diphosphate. ATP + D-Ribose 5-phosphate <=> AMP + 5-Phospho-alpha-D-ribose 1-diphosphate (R01049, EC 2.7.6.1). Catalysed by ribose-phosphate pyrophosphokinase: MYCFIDRAFT_36513, MYCFIDRAFT_45366, MYCFIDRAFT_55515.
  Pyruvate => Oxaloacetate. ATP + Pyruvate + HCO3- <=> ADP + Orthophosphate + Oxaloacetate (R00344, EC 6.4.1.1). Catalysed by pyruvate carboxylase: MYCFIDRAFT_87876.
  3-Methyl-2-oxobutanoic acid => alpha-Isopropylmalate. alpha-Isopropylmalate + CoA <=> Acetyl-CoA + 3-Methyl-2-oxobutanoic acid + H2O (R01213, EC 2.3.3.13). Catalysed by 2-isopropylmalate synthase: MYCFIDRAFT_190022, MYCFIDRAFT_59450.
  alpha-Isopropylmalate => (2R,3S)-3-Isopropylmalate. (2R,3S)-3-Isopropylmalate <=> alpha-Isopropylmalate (R10170, EC 4.2.1.33). Catalysed by 3-isopropylmalate dehydratase: MYCFIDRAFT_51855.
  (2R,3S)-3-Isopropylmalate => 4-Methyl-2-oxopentanoate. (2R,3S)-3-Isopropylmalate + NAD+ <=> 4-Methyl-2-oxopentanoate + CO2 + NADH + H+ (R10052, EC 1.1.1.85). Catalysed by 3-isopropylmalate dehydrogenase: MYCFIDRAFT_31886, MYCFIDRAFT_38728, MYCFIDRAFT_59688.
  L-Aspartate <=> Oxaloacetate. L-Aspartate + 2-Oxoglutarate <=> Oxaloacetate + L-Glutamate (R00355, EC 2.6.1.1). Catalysed by aspartate aminotransferase, cytoplasmic: MYCFIDRAFT_204651; aspartate aminotransferase, mitochondrial: MYCFIDRAFT_209746.
  L-Aspartate => L-Asparagine. ATP + L-Aspartate + L-Glutamine + H2O <=> AMP + Diphosphate + L-Asparagine + L-Glutamate (R00578, EC 6.3.5.4). Catalysed by asparagine synthase (glutamine-hydrolysing): MYCFIDRAFT_207236.
  L-Glutamate => L-Glutamine. ATP + L-Glutamate + Ammonia <=> ADP + Orthophosphate + L-Glutamine (R00253, EC 6.3.1.2). Catalysed by glutamine synthetase: MYCFIDRAFT_211279, MYCFIDRAFT_25669.
  L-Threonine <=> Glycine. L-Threonine <=> Glycine + Acetaldehyde (R00751, EC 4.1.2.48). Catalysed by threonine aldolase: MYCFIDRAFT_158552.
  Glycine <=> L-Serine. 5,10-Methylenetetrahydrofolate + Glycine + H2O <=> Tetrahydrofolate + L-Serine (R00945, EC 2.1.2.1). Catalysed by glycine hydroxymethyltransferase: MYCFIDRAFT_204186, MYCFIDRAFT_212612.
  L-Serine => Pyruvate. L-Serine <=> Pyruvate + Ammonia (R00220, EC 4.3.1.17, 4.3.1.19). Catalysed by threonine dehydratase: MYCFIDRAFT_213739, MYCFIDRAFT_80537; L-serine/L-threonine ammonia-lyase: MYCFIDRAFT_212038, MYCFIDRAFT_36447.
  L-2-Aminoadipate => L-2-Aminoadipate 6-semialdehyde. L-2-Aminoadipate 6-semialdehyde + NADP+ + AMP + Diphosphate <=> L-2-Aminoadipate + NADPH + H+ + ATP (R11679, EC 1.2.1.95). Catalysed by L-2-aminoadipate reductase: MYCFIDRAFT_46827.
  2-Oxoglutarate <=> L-Glutamate. L-Alanine + 2-Oxoglutarate <=> Pyruvate + L-Glutamate (R00258, EC 2.6.1.2). Catalysed by alanine transaminase: MYCFIDRAFT_125681.
  (S)-1-Pyrroline-5-carboxylate => L-Proline. L-Proline + NAD+ <=> (S)-1-Pyrroline-5-carboxylate + NADH + H+ (R01248, EC 1.5.1.2). Catalysed by pyrroline-5-carboxylate reductase: MYCFIDRAFT_128589, MYCFIDRAFT_207105, MYCFIDRAFT_72290.
  O-Phospho-L-serine => L-Cysteine. O-Phospho-L-serine + Hydrogen sulfide <=> L-Cysteine + Orthophosphate (R07274, EC 2.5.1.47). Catalysed by cysteine synthase: MYCFIDRAFT_34905, MYCFIDRAFT_88416.
  L-Histidinol => L-Histidine. L-Histidinol + 2 NAD+ + H2O <=> L-Histidine + 2 NADH + 2 H+ (R01158, EC 1.1.1.23). Catalysed by phosphoribosyl-ATP pyrophosphohydrolase / phosphoribosyl-AMP cyclohydrolase / histidinol dehydrogenase: MYCFIDRAFT_87720.
  L-Leucine <=> 4-Methyl-2-oxopentanoate. L-Leucine + 2-Oxoglutarate <=> 4-Methyl-2-oxopentanoate + L-Glutamate (R01090, EC 2.6.1.42). Catalysed by branched-chain amino acid aminotransferase: MYCFIDRAFT_162874, MYCFIDRAFT_34861, MYCFIDRAFT_53873, MYCFIDRAFT_86827.

## Other genes on the map
  MYCFIDRAFT_52899: hypothetical protein [K00264; EC 1.4.1.14]

## Modules complete in this genome
  Valine/isoleucine biosynthesis, pyruvate => valine / 2-oxobutanoate => isoleucine (M00019)
  Serine biosynthesis, glycerate-3P => serine (M00020)
  Shikimate pathway, phosphoenolpyruvate + erythrose-4P => chorismate (M00022)
  Tryptophan biosynthesis, chorismate => tryptophan (M00023)
  Histidine biosynthesis, PRPP => histidine (M00026)
  Lysine biosynthesis, AAA pathway, 2-oxoglutarate => 2-aminoadipate => lysine (M00030)
  Cysteine biosynthesis, homocysteine + serine => cysteine (M00338)
  Citrate cycle, first carbon oxidation, oxaloacetate => 2-oxoglutarate (M00010)
  Glycolysis, core module involving three-carbon compounds (M00002)
  PRPP biosynthesis, ribose-5P => PRPP (M00005)
  Lysine biosynthesis, 2-oxoglutarate => 2-oxoadipate (M00433)
  Proline biosynthesis, glutamate => proline (M00015)
  Methionine biosynthesis, aspartate => homoserine => methionine (M00017)
  Threonine biosynthesis, aspartate => homoserine => threonine (M00018)
  Isoleucine biosynthesis, threonine => 2-oxobutanoate => isoleucine (M00570)
  Leucine biosynthesis, 2-oxoisovalerate => 2-oxoisocaproate (M00432)
  Arginine biosynthesis, ornithine => arginine (M00844)
